biotin biosynthesis I in Streptococcus urinalis
Subsystem of 149016.0 (lanl/friendlyNets), a genome-scale metabolic model of Streptococcus urinalis. It holds 9 reactions and 3 genes.
The model file names no subsystems; reactions are grouped by the subsystem or pathway that their identifiers have in BiGG, VMH, KEGG or MetaCyc, so a group may be only a fragment of its pathway.

- S-Adenosyl-L-methionine + Malonyl-acyl-carrierprotein- -> S-Adenosyl-homocysteine + Malonyl-acp-methyl-ester in the cytosol. rxn41452_c0 (EC 2.1.1.197), no gene assigned.
- Malonyl-acp-methyl-ester + Malonyl-acyl-carrierprotein- <-> CO2 + ACP + 3-Ketoglutaryl-ACP-methyl-ester in the cytosol. 3-oxo-glutaryl-[acp] methyl ester synthase, encoded by VEF32616.1.
- 3-Ketoglutaryl-ACP-methyl-ester + NADPH + H+ <-> 3-Hydroxyglutaryl-ACP-methyl-ester + NADP in the cytosol. 3-oxo-glutaryl-[acp] methyl ester reductase (EC 1.1.1.100), encoded by VEF32617.1.
- 3-Hydroxyglutaryl-ACP-methyl-ester -> Enoylglutaryl-ACP-methyl-esters + H2O in the cytosol. RXN-11477 (EC 4.2.1.59), encoded by VEF32614.1.
- NADPH + H+ + Enoylglutaryl-ACP-methyl-esters -> Glutaryl-ACP-methyl-esters + NADP in the cytosol. RXN-11478 (EC 1.3.1.10), no gene assigned.
- Malonyl-acyl-carrierprotein- + Glutaryl-ACP-methyl-esters -> CO2 + ACP + 3-Ketopimeloyl-ACP-methyl-esters in the cytosol. RXN-11479 (EC 2.3.1.41), no gene assigned.
- 3-Ketopimeloyl-ACP-methyl-esters + NADPH + H+ <-> NADP + 3-hydroxypimeloyl-ACP-methyl-esters in the cytosol. 3-oxo-pimeloyl-[acp] methyl ester reductase (EC 1.1.1.100), encoded by VEF32617.1.
- 3-hydroxypimeloyl-ACP-methyl-esters -> Enoylpimeloyl-ACP-methyl-esters + H2O in the cytosol. RXN-11481 (EC 4.2.1.59), encoded by VEF32614.1.
- NADPH + H+ + Enoylpimeloyl-ACP-methyl-esters -> NADP + O-[S-(6-methoxycarbonylhexanoyl)pantetheine-4'-phosphoryl]-L-serine(1-) residue in the cytosol. RXN-11482 (EC 1.3.1.10), no gene assigned.

Genes: VEF32617.1, VEF32614.1, VEF32616.1